AA5 (Toepfer-Lab/C7-maize-syncom): Glyoxylate Metabolism
Organism: an organism or community that the file does not name
3 reactions and 2 genes.
The model file names no subsystems; reactions are grouped by the subsystem or pathway that their identifiers have in BiGG, VMH, KEGG or MetaCyc, so a group may be only a fragment of its pathway.

reaction | equation | compartment | EC | gene rule | PMID
DHGLYH: Dehydroglycine Hydratase | Dehydroglycine + H2O + H+ => Glyoxylate + Ammonium | cytosol | - | none (spontaneous) | -
GLYCLTDx: Glycolate dehydrogenase (NAD) | Glyoxylate + H+ + NADH => Glycolate + NAD+ | cytosol | 1.1.1.26, 1.1.1.29, 1.1.1.79 | WP_079241658.1 or WP_079242192.1 | -
GLYCLTDy: Glycolate dehydrogenase (NADP) | Glyoxylate + H+ + NADPH => Glycolate + NADP+ | cytosol | 1.1.1.79 | WP_079242192.1 | -